# Cardiolipin Biosynthesis CL(22:5(7Z,10Z,13Z,16Z,19Z)/14:0/22:5(4Z,7Z,10Z,13Z,16Z)/20:3(11Z,14Z,17Z)) (SMP0229903)

Organism: Homo sapiens
Category: Metabolite Pathway / Metabolic

## Description
Cardiolipin (CL) is an important component of the inner mitochondrial membrane where it constitutes about 20% of the total lipid composition. It is essential for the optimal function of numerous enzymes that are involved in mitochondrial energy metabolism (Wikipedia). Cardiolipin biosynthesis occurs mainly in the mitochondria, but there also exists an alternative synthesis route for CDP-diacylglycerol that takes place in the endoplasmic reticulum. This second route may supplement this pathway. All membrane-localized enzymes are coloured dark green in the image. First, dihydroxyacetone phosphate (or glycerone phosphate) from glycolysis is used by the cytosolic enzyme glycerol-3-phosphate dehydrogenase [NAD(+)] to synthesize sn-glycerol 3-phosphate. Second, the mitochondrial outer membrane enzyme glycerol-3-phosphate acyltransferase esterifies an acyl-group to the sn-1 position of sn-glycerol 3-phosphate to form 1-acyl-sn-glycerol 3-phosphate (lysophosphatidic acid or LPA). Third, the enzyme 1-acyl-sn-glycerol-3-phosphate acyltransferase converts LPA into phosphatidic acid (PA or 1,2-diacyl-sn-glycerol 3-phosphate) by esterifying an acyl-group to the sn-2 position of the glycerol backbone. PA is then transferred to the inner mitochondrial membrane to continue cardiolipin synthesis. Fourth, magnesium-dependent phosphatidate cytidylyltransferase catalyzes the conversion of PA into CDP-diacylglycerol. Fifth, CDP-diacylglycerol--glycerol-3-phosphate 3-phosphatidyltransferase synthesizes phosphatidylglycerophosphate (PGP). Sixth, phosphatidylglycerophosphatase and protein-tyrosine phosphatase dephosphorylates PGP to form phosphatidylglycerol (PG). Last, cardiolipin synthase catalyzes the synthesis of cardiolipin by transferring a phosphatidyl group from a second CDP-diacylglycerol to PG. It requires a divalent metal cation cofactor.

## Reactions among these elements
1. Dihydroxyacetone phosphate + NADH => Glycerol 3-phosphate + NAD; catalysed by Glycerol-3-phosphate dehydrogenase [NAD(+)], cytoplasmic (GPD1)
2. Clupanodonoyl-CoA + Glycerol 3-phosphate => Coenzyme A + LysoPA(22:5(7Z,10Z,13Z,16Z,19Z)/0:0); catalysed by Glycerol-3-phosphate acyltransferase (GPAM)

## Proteins
Glycerol-3-phosphate dehydrogenase [NAD(+)], cytoplasmic (GPD1, P21695); 1-Acyl-sn-glycerol-3-phosphate acyltransferase epsilon (AGPAT5, Q9NUQ2); Phosphatidate cytidylyltransferase 2 (CDS2, O95674); CDP-diacylglycerol--glycerol-3-phosphate 3-phosphatidyltransferase, mitochondrial (PGS1, Q32NB8); Phosphatidylglycerophosphatase and protein-tyrosine phosphatase 1 (PTPMT1, Q8WUK0); Cardiolipin synthase (CRLS1, Q9UJA2); Glycerol-3-phosphate acyltransferase

## Genes in the diagram
GPAM

## Metabolites
Clupanodonoyl-CoA; Coenzyme A; Cytidine monophosphate; Cytidine triphosphate; Dihydroxyacetone phosphate; Glycerol 3-phosphate; Hydrogen Ion; LysoPA(22:5(7Z,10Z,13Z,16Z,19Z)/0:0); NAD; NADH; PA(22:5(7Z,10Z,13Z,16Z,19Z)/14:0); PG(16:0/16:0); Phosphate; Pyrophosphate; Tetradecanoyl-CoA ; Water

## References
PMID 16678169, PMID 21173190, PMID 22409430, PMID 18238778, PMID 16460752, PMID 24549054, PMID 7772607, PMID 14702039, PMID 17974005